AGORA 1.03 Faecalibacterium prausnitzii A2-165, a genome-scale metabolic model of Faecalibacterium prausnitzii A2-165: subsystems with one or two reactions

Aminobenzoate degradation
- 4-nitrophenyl phosphate(2-) + H2O -> H+ + phosphate + 4-Hydroxynitrobenzene, p-Nitrophenol in the cytosol. 4-Nitrophenyl phosphate phosphohydrolase, encoded by g.1372.peg.1056.

beta-Alanine metabolism
- 4-Aminobutanal + H2O + NAD+ -> 4-Aminobutanoate + 2 H+ + NADH in the cytosol. Aminobutyraldehyde Dehydrogenase (EC 1.2.1.-, 1.2.1.19, 1.2.1.3), encoded by g.1372.peg.117.
- L-aspartate(1-) + H+ -> beta-alanine + CO2 in the cytosol. Aspartate 1-Decarboxylase (EC 4.1.1.11, 4.1.1.15), encoded by g.1372.peg.326.

Tryptophan metabolism
- 2 Acetyl-CoA <-> Acetoacetyl-CoA + CoA in the cytosol. Acetyl Coenzyme A C-Acetyltransferase (EC 2.3.1.9), encoded by g.1372.peg.816 or g.1372.peg.816.

Glutathione metabolism
- L-cysteinylglycine + H2O -> L-cysteine + Glycine in the cytosol. Alanyl Aminopeptidase (Cys-Gly) (EC 3.4.11.1, 3.4.11.2, 3.4.11.23), encoded by g.1372.peg.1453.
- 5-oxoprolinate + ATP + 2 H2O -> ADP + L-glutamate(1-) + H+ + phosphate in the cytosol. 5-Oxoproline Amidohydrolase (ATP-Hydrolysing) (Ir), encoded by g.1372.peg.682.

Biotin metabolism
- Holocarboxylase (biotin covalent bound to Lys residue of apoC) + ATP + Bicarbonate -> ADP + Carboxybiotin-carboxyl-carrier protein + H+ + phosphate in the cytosol. biotin-carboxyl-carrier-protein:carbon-dioxide ligase (ADP-forming), encoded by unknown gene and g.1372.peg.1019 and unknown genes.

Heme synthesis
- Coproporphyrinogen III + 2 H+ + O2 -> 2 CO2 + 2 H2O + Protoporphyrinogen IX in the cytosol. Coproporphyrinogen Oxidase (O2 Required) (EC 1.3.3.3), encoded by g.1372.peg.2642.

Nucleotide sugar metabolism
- dTTP + D-Glucose 1-phosphate + H+ -> dTDP-glucose(2-) + Diphosphate in the cytosol. Glucose-1-Phosphate Thymidylyltransferase (EC 2.7.7.24), encoded by g.1372.peg.1758.
- dTDP-glucose(2-) -> dTDP-4-dehydro-6-deoxy-alpha-D-glucose(2-) + H2O in the cytosol. DTDPglucose 4, 6-Dehydratase (EC 4.2.1.46), encoded by g.1372.peg.1077.

Ascorbate and aldarate metabolism
- D-Galactarate -> 5-Dehydro-4-deoxy-D-glucarate + H2O in the cytosol. galactarate dehydratase (EC 4.2.1.42), encoded by g.1372.peg.1077.

tRNA Charging
- ATP + L-glutamate(1-) + tRNA (Glu) -> AMP + L-Glutamyl-tRNA(Glu) + Diphosphate in the cytosol. Glutamyl-tRNA synthetase (EC 6.1.1, 6.1.1.17, 6.1.1.24), encoded by g.1372.peg.1460.

Tetrahydrobiopterin metabolism
- GTP + H2O -> 7,8-dihydroneopterin 3-triphosphate(4-) + Formate + H+ in the cytosol. GTP Cyclohydrolase I (EC 3.5.4.16), encoded by g.1372.peg.255 or g.1372.peg.990.

Miscellaneous
- CO2 + H2O <-> H+ + Bicarbonate in the cytosol. Carboxylic Acid Dissociation, no gene assigned.
- H2O + triphosphate(5-) -> H+ + phosphate + Diphosphate in the cytosol. Inorganic Triphosphatase (EC 3.6.1.25), no gene assigned.

Biosynthesis of siderophore group nonribosomal peptides
- H2O + Isochorismate -> 2,3-Dihydro-2,3-dihydroxybenzoate + pyruvate in the cytosol. isochorismatase (EC 3.3.2.1), encoded by g.1372.peg.45.

Lipopolysaccharide biosynthesis
- CTP + 3-Deoxy-D-manno-2-octulosonate -> CMP-3-deoxy-D-manno-octulosonate + Diphosphate in the cytosol. 3-deoxy-manno-octulosonate cytidylyltransferase (EC 2.7.7.38), encoded by g.1372.peg.1026.
- dTDP-4-dehydro-6-deoxy-L-mannose(2-) + H+ + NADPH <-> dTDP-L-rhamnose + NADP+ in the cytosol. dTDP-4-dehydrorhamnose reductase, reversible, encoded by (g.1372.peg.1906 or g.1372.peg.790) or (g.1372.peg.1906 or g.1372.peg.790).

Taurine and hypotaurine metabolism
- L-cysteate(1-) + H+ -> CO2 + Taurine in the cytosol. 3-Sulfoalanine Carboxy-Lyase (EC 4.1.1.15, 4.1.1.29), encoded by g.1372.peg.326.

Squalene and cholesterol synthesis
- ATP + (R)-mevalonate -> (R)-5-phosphonatomevalonate(3-) + ADP + H+ in the cytosol. Mevalonate Kinase (ATP) Cytosol, encoded by g.1372.peg.1284 or g.1372.peg.1045.

Nitrogen metabolism
- 2 Nitric oxide [extracellular space] + Ubiquinol-8 [cytosol] -> H2O [extracellular space] + Nitrous oxide [extracellular space] + Ubiquinone-8 [cytosol]. Nitric oxide reductase (Menaquinol), encoded by 411483.3.peg.870.

Oxidative phosphorylation
- H2O + Diphosphate -> H+ + 2 phosphate in the cytosol. Inorganic Diphosphatase (EC 3.6.1.1), encoded by g.1372.peg.1968.

Carbon fixation in photosynthetic organisms
- H2O + Sedoheptulose 1,7-bisphosphate -> phosphate + Sedoheptulose 7-phosphate in the cytosol. Sedoheptulose 1,7-bisphosphate 1-phosphohydrolase, encoded by g.1372.peg.2133.

Selenoamino acid metabolism
- H2O + Se-Adenosylselenohomocysteine -> Adenosine + Selenohomocysteine in the cytosol. Se-Adenosylselenohomocysteine Hydrolase (EC 3.3.1.1), encoded by g.1372.peg.45.
- ATP + H2O + Selenide -> AMP + phosphate + Selenophosphate in the cytosol. Selenophosphate Synthase (EC 2.7.9.3), encoded by g.1372.peg.9.

ROS detoxification
- Hydrogen peroxide + Reduced thioredoxin -> 2 H2O + Oxidized thioredoxin in the cytosol. hydrogen peroxide reductase (thioredoxin) (EC 1.11.1.15, 1.11.1.16), encoded by g.1372.peg.2430.

Others
- H2O + Peptide-L-methionine + Oxidized thioredoxin <-> Peptide-L-methionine (R)-S-oxide + Reduced thioredoxin in the cytosol. Peptide-methionine thioredoxin-disulfide S-oxidoreductase, encoded by g.1372.peg.64.

Sulfur metabolism
- H+ + NADPH + Oxidized thioredoxin <-> NADP+ + Reduced thioredoxin in the cytosol. Thioredoxin reductase (EC 1.8.1.9), encoded by g.1372.peg.1711.
- 2 Reduced glutathione + thiosulfate(2-) <-> Oxidized glutathione + Hydrogen sulfide + Sulfite in the cytosol. Thiosulfate thiol sulfurtransferase, encoded by g.1372.peg.162 or g.1372.peg.1762 or g.1372.peg.312 or g.1372.peg.470 or g.1372.peg.261.